Biosynthesis of antibiotics in Yarrowia lipolytica (part 3 of 3)
Subsystem of v4.1.2 (Halion1/dFBA-Y.lipo), a genome-scale metabolic model of Yarrowia lipolytica. It holds 279 reactions and 200 genes.

187. arginase (y000206), EC 3.5.3.1
   H2O + L-arginine => ornithine + urea  (cytoplasm)
   Genes: YALI0E07535g
   Note: Reaction included due to orthology and bidirectional BLAST with S. cerevisiae gene, added by getModelFromHomology

188. ornithine carbamoyltransferase (y000816), EC 2.1.3.3
   carbamoyl phosphate + ornithine => H+ + L-citrulline + phosphate  (cytoplasm)
   Genes: YALI0D14894g
   Note: Reaction included due to orthology and bidirectional BLAST with S. cerevisiae gene, added by getModelFromHomology

189. argininosuccinate synthase (y000208), EC 6.3.4.5
   ATP + L-aspartate + L-citrulline <=> (N(omega)-L-arginino)succinic acid + AMP + diphosphate + H+  (cytoplasm)
   Evidence: PMID 35347
   KEGG R01954
   Note: Identified by MENECO to produce biomass components

190. ornithine decarboxylase (y000817), EC 4.1.1.17
   H+ + ornithine => CO2 + putrescine  (cytoplasm)
   Genes: YALI0B11330g
   Note: Reaction included due to bidirectional BLAST with S. cerevisiae gene, added by getModelFromHomology

191. mitochondrial alcohol dehydrogenase (y000165), EC 1.1.1.1
   acetaldehyde + H+ + NADH => ethanol + NAD  (mitochondrion)
   Genes: YALI0A15147g or YALI0A16379g or YALI0D25630g or YALI0E07766g or YALI0E17787g
   Evidence: PMID 12499363
   KEGG R00754
   Note: Reaction included due to orthology with S. cerevisiae gene, added by getModelFromHomology

192. aldehyde dehydrogenase (2-methylbutanol, NAD) (y000167), EC 1.1.1.1
   2-methylbutanal + H+ + NADH => 2-methylbutanol + NAD  (mitochondrion)
   Genes: YALI0A15147g or YALI0A16379g or YALI0D25630g or YALI0E07766g or YALI0E17787g
   Evidence: PMID 12499363
   Note: Reaction included due to orthology with S. cerevisiae gene, added by getModelFromHomology

193. aldehyde dehydrogenase (2-phenylethanol, NAD) (y000169), EC 1.1.1.-, 1.1.1.1, 1.1.1.284
   H+ + NADH + phenylacetaldehyde => 2-phenylethanol + NAD  (cytoplasm)
   Genes: YALI0A15147g or YALI0A16379g or YALI0D25630g or YALI0E07766g or YALI0E17787g or YALI0F09603g
   Evidence: PMID 12702265
   KEGG R02611
   Note: Reaction included due to orthology with S. cerevisiae gene, added by getModelFromHomology

194. aldehyde dehydrogenase (2-phenylethanol, NAD) (y000170), EC 1.1.1.1
   H+ + NADH + phenylacetaldehyde => 2-phenylethanol + NAD  (mitochondrion)
   Genes: YALI0A15147g or YALI0A16379g or YALI0D25630g or YALI0E07766g or YALI0E17787g
   Evidence: PMID 12499363
   KEGG R02611
   Note: Reaction included due to orthology with S. cerevisiae gene, added by getModelFromHomology

195. aldehyde dehydrogenase (acetylaldehyde, NAD) (y000174), EC 1.2.1.5
   acetaldehyde + H2O + NAD => acetate + 2 H+ + NADH  (mitochondrion)
   Genes: YALI0C03025g or YALI0D07942g or YALI0E00264g or YALI0F04444g
   Evidence: PMID 15256563
   KEGG R00710
   Note: Reaction included due to orthology with S. cerevisiae gene, added by getModelFromHomology

196. aldehyde dehydrogenase (indole-3-acetaldehyde, NAD) (y000176), EC 1.2.1.5
   H2O + indol-3-ylacetaldehyde + NAD => 2 H+ + indole-3-acetate + NADH  (mitochondrion)
   Genes: YALI0C03025g or YALI0D07942g or YALI0E00264g or YALI0F04444g
   KEGG R02678
   Note: Reaction included due to orthology with S. cerevisiae gene, added by getModelFromHomology

197. aldehyde dehydrogenase (isoamyl alcohol, NAD) (y000180), EC 1.1.1.1
   3-methylbutanal + H+ + NADH => isoamylol + NAD  (mitochondrion)
   Genes: YALI0A15147g or YALI0A16379g or YALI0D25630g or YALI0E07766g or YALI0E17787g
   Evidence: PMID 12499363
   KEGG R05685
   Note: Reaction included due to orthology with S. cerevisiae gene, added by getModelFromHomology

198. aldehyde dehydrogenase (isobutyl alcohol, NAD) (y000183), EC 1.1.1.1
   H+ + isobutyraldehyde + NADH => isobutanol + NAD  (mitochondrion)
   Genes: YALI0A15147g or YALI0A16379g or YALI0D25630g or YALI0E07766g or YALI0E17787g
   Evidence: PMID 12499363
   Note: Reaction included due to orthology with S. cerevisiae gene, added by getModelFromHomology

199. aldehyde dehydrogenase (tryptophol, NAD) (y000187), EC 1.1.1.1
   H+ + indol-3-ylacetaldehyde + NADH => NAD + tryptophol  (mitochondrion)
   Genes: YALI0A15147g or YALI0A16379g or YALI0D25630g or YALI0E07766g or YALI0E17787g
   Evidence: PMID 12499363
   KEGG R02679
   Note: Reaction included due to orthology with S. cerevisiae gene, added by getModelFromHomology

200. Aminobutyraldehyde dehydrogenase (y000201), EC 1.2.1.5
   4-aminobutanal + H2O + NAD => gamma-aminobutyrate + 2 H+ + NADH  (mitochondrion)
   Genes: YALI0C03025g or YALI0D07942g or YALI0E00264g or YALI0F04444g
   KEGG R02549

201. aspartate kinase (y000215), EC 2.7.2.4
   ATP + L-aspartate => 4-phospho-L-aspartate + ADP  (cytoplasm)
   Genes: YALI0D11704g
   Evidence: PMID 9315655
   KEGG R00480
   Note: Reaction included due to orthology and bidirectional BLAST with S. cerevisiae gene, added by getModelFromHomology

202. aspartate-semialdehyde dehydrogenase (y000219), EC 1.2.1.11
   4-phospho-L-aspartate + H+ + NADPH => L-aspartate 4-semialdehyde + NADP(+) + phosphate  (cytoplasm)
   Genes: YALI0D13596g
   Evidence: PMID 2570346
   KEGG R02291
   Note: Reaction included due to orthology and bidirectional BLAST with S. cerevisiae gene, added by getModelFromHomology

203. homoserine dehydrogenase (NADH) (y000546), EC 1.1.1.3
   H+ + L-aspartate 4-semialdehyde + NADH => L-homoserine + NAD  (cytoplasm)
   Genes: YALI0D01089g
   Evidence: PMID 8500624, 11341914
   KEGG R01775
   Note: Reaction included due to orthology and bidirectional BLAST with S. cerevisiae gene, added by getModelFromHomology

204. homoserine dehydrogenase (NADP) (y000547), EC 1.1.1.3
   H+ + L-aspartate 4-semialdehyde + NADPH => L-homoserine + NADP(+)  (cytoplasm)
   Genes: YALI0D01089g
   Evidence: PMID 8500624
   KEGG R01775
   Note: Reaction included due to orthology and bidirectional BLAST with S. cerevisiae gene, added by getModelFromHomology

205. C-s24 sterol reductase (y000244), EC 1.3.1.71
   ergosta-5,7,22,24(28)-tetraen-3beta-ol + H+ + NADPH => ergosterol + NADP(+)  (endoplasmic reticulum)
   Genes: YALI0D19206g
   KEGG R05641
   Note: Reaction included due to orthology and bidirectional BLAST with S. cerevisiae gene, added by getModelFromHomology

206. CAAX farnesyltransferase (y000249), EC 2.5.1.58
   4-hydroxybenzoate + nonaprenyl diphosphate <=> diphosphate + 2 H+ + nonaprenyl 4-hydroxybenzoate  (cytoplasm)
   Genes: YALI0D14762g and YALI0B16126g
   Evidence: PMID 1763050
   KEGG R07273
   Note: Reaction included due to orthology with S. cerevisiae gene, added by getModelFromHomology

207. catalase (y000255), EC 1.11.1.6
   2 hydrogen peroxide => 2 H2O + oxygen  (cytoplasm)
   Genes: YALI0E34265g or YALI0E34749g or YALI0F30987g
   Evidence: PMID 3536508

208. catalase (y000256), EC 1.11.1.6
   2 hydrogen peroxide => 2 H2O + oxygen  (peroxisome)
   Genes: YALI0E34265g or YALI0E34749g or YALI0F30987g
   Evidence: PMID 9931255

209. citrate to cis-aconitate(3-), cytoplasmic (y000303), EC 4.2.1.3
   citrate <=> cis-aconitate + H2O  (cytoplasm)
   Genes: YALI0D09361g or YALI0E14949g
   Evidence: PMID 15975908
   KEGG R01325

210. cis-aconitate(3-) to isocitrate (y002305), EC 4.2.1.3
   cis-aconitate + H2O <=> isocitrate  (cytoplasm)
   Genes: YALI0D09361g or YALI0E14949g
   Evidence: PMID 15975908

211. cysteine synthase (y000312), EC 2.5.1.47, 2.5.1.49
   hydrogen sulfide + O-acetyl-L-serine => acetate + H+ + L-cysteine  (cytoplasm)
   Genes: YALI0D25168g
   Evidence: PMID 21623372, 7765825
   KEGG R00897
   Note: Reaction included due to orthology and bidirectional BLAST with S. cerevisiae gene, added by getModelFromHomology

212. formaldehyde dehydrogenase (y000443), EC 1.1.1.-, 1.1.1.1, 1.1.1.284
   formaldehyde + glutathione + NAD => H+ + NADH + S-formylglutathione  (cytoplasm)
   Genes: YALI0F09603g
   Note: Reaction included due to orthology and bidirectional BLAST with S. cerevisiae gene, added by getModelFromHomology

213. hexokinase (D-fructose:ATP) (y000533), EC 2.7.1.1
   ATP + D-fructose => ADP + D-fructose 6-phosphate + H+  (cytoplasm)
   Genes: YALI0B22308g
   KEGG R00760
   Note: Reaction included due to bidirectional BLAST with S. cerevisiae gene, added by getModelFromHomology

214. hexokinase (D-glucose:ATP) (y000534), EC 2.7.1.1, 2.7.1.2
   ATP + D-glucose => ADP + D-glucose 6-phosphate + H+  (cytoplasm)
   Genes: YALI0B22308g or YALI0E15488g
   Evidence: PMID 6394965
   KEGG R00299
   Note: Reaction included due to bidirectional BLAST with S. cerevisiae gene, added by getModelFromHomology

215. myo-inositol-1-phosphate synthase (y000758), EC 5.5.1.4
   D-glucose 6-phosphate => 1D-myo-inositol 1-phosphate  (cytoplasm)
   Genes: YALI0B04312g
   Note: Reaction included due to orthology and bidirectional BLAST with S. cerevisiae gene, added by getModelFromHomology

216. phosphoglucomutase (y000888), EC 5.4.2.2
   D-glucose 6-phosphate <=> D-glucose 1-phosphate  (cytoplasm)
   Genes: YALI0E02090g
   Evidence: PMID 18042468, 8119301
   KEGG R08639
   Note: Reaction included due to orthology and bidirectional BLAST with S. cerevisiae gene, added by getModelFromHomology

217. UTP-glucose-1-phosphate uridylyltransferase (y001084), EC 2.7.7.9
   D-glucose 1-phosphate + H+ + UTP <=> diphosphate + UDP-D-glucose  (cytoplasm)
   Genes: YALI0A02310g
   Evidence: PMID 7588797
   KEGG R00289
   Note: Reaction included due to orthology and bidirectional BLAST with S. cerevisiae gene, added by getModelFromHomology

218. UDPglucose 4-epimerase (y001070), EC 5.1.3.2, 5.1.3.3
   UDP-D-glucose <=> UDP-D-galactose  (cytoplasm)
   Genes: YALI0E26829g
   Note: Reaction included due to orthology and bidirectional BLAST with S. cerevisiae gene, added by getModelFromHomology

219. hexokinase (D-mannose:ATP) (y000535), EC 2.7.1.1
   ATP + D-mannose => ADP + D-mannose 6-phosphate + H+  (cytoplasm)
   Genes: YALI0B22308g
   KEGG R01326
   Note: Reaction included due to bidirectional BLAST with S. cerevisiae gene, added by getModelFromHomology

220. phosphomannomutase (y000902), EC 5.4.2.8
   D-mannose 1-phosphate <=> D-mannose 6-phosphate  (cytoplasm)
   Genes: YALI0D13112g
   KEGG R01818
   Note: Reaction included due to bidirectional BLAST with S. cerevisiae gene, added by getModelFromHomology

221. isocitrate dehydrogenase (NADP+), peroxisomal (y000661), EC 1.1.1.42
   isocitrate + NADP(+) => 2-oxoglutarate + CO2 + NADPH  (peroxisome)
   Genes: YALI0F04095g
   Evidence: PMID 9175438
   KEGG R00267
   Note: Reaction included due to orthology and bidirectional BLAST with S. cerevisiae gene, added by getModelFromHomology

222. aspartate transaminase (y000218), EC 2.6.1.1
   2-oxoglutarate + L-aspartate <=> L-glutamate + oxaloacetate  (peroxisome)
   Genes: YALI0B02178g or YALI0F29337g
   Evidence: PMID 9288922
   KEGG R00355
   Note: Reaction included due to bidirectional BLAST with S. cerevisiae gene, added by getModelFromHomology

223. tyrosine transaminase (y001065), EC 2.6.1.1
   3-(4-hydroxyphenyl)pyruvate + L-glutamate => 2-oxoglutarate + L-tyrosine  (peroxisome)
   Genes: YALI0B02178g or YALI0F29337g
   KEGG R00734
   Note: Reaction included due to bidirectional BLAST with S. cerevisiae gene, added by getModelFromHomology

224. L-erythro-4-hydroxyglutamate:2-oxoglutarate aminotransferase (y000683), EC 2.6.1.1
   2-oxoglutarate + erythro-4-hydroxy-L-glutamic acid => 4-hydroxy-2-oxoglutarate + L-glutamate  (peroxisome)
   Genes: YALI0B02178g or YALI0F29337g
   Note: Reaction included due to bidirectional BLAST with S. cerevisiae gene, added by getModelFromHomology

225. malate dehydrogenase, peroxisomal (y000715), EC 1.1.1.37
   (S)-malate + NAD <=> H+ + NADH + oxaloacetate  (peroxisome)
   Genes: YALI0D16753g or YALI0E14190g
   Evidence: PMID 9175438
   KEGG R00342
   Note: Reaction included due to bidirectional BLAST with S. cerevisiae gene, added by getModelFromHomology

226. itaconate-CoA ligase (ADP-forming) (y000668), EC 6.2.1.5
   ATP + CoA + itaconate <=> ADP + itaconyl-CoA + phosphate  (mitochondrion)
   Genes: YALI0D04741g and YALI0E24013g
   Evidence: PMID 9874242
   KEGG R02404
   Note: Reaction included due to orthology and bidirectional BLAST with S. cerevisiae gene, added by getModelFromHomology

227. L-allo-threonine aldolase (y000675), EC 4.1.2.48
   L-allothreonine => acetaldehyde + L-glycine  (cytoplasm)
   Genes: YALI0A21417g
   Evidence: PMID 9151955
   KEGG R06171
   Note: Reaction included due to orthology and bidirectional BLAST with S. cerevisiae gene, added by getModelFromHomology

228. L-hydroxyproline reductase (NADP) (y000687), EC 1.5.1.2
   1-pyrroline-3-hydroxy-5-carboxylic acid + 2 H+ + NADPH => L-proline + NADP(+)  (cytoplasm)
   Genes: YALI0B14399g
   KEGG R03293
   Note: Reaction included due to orthology with S. cerevisiae gene, added by getModelFromHomology

229. L-threonine deaminase (y000692), EC 4.3.1.17, 4.3.1.19
   L-threonine => 2-oxobutanoate + ammonium  (cytoplasm)
   Genes: YALI0E10307g
   Evidence: PMID 1628804
   Note: Reaction included due to bidirectional BLAST with S. cerevisiae gene, added by getModelFromHomology

230. L-threonine deaminase (y000693), EC 4.3.1.19
   L-threonine => 2-oxobutanoate + ammonium  (mitochondrion)
   Genes: YALI0D02497g
   Evidence: PMID 3289762
   Note: Reaction included due to orthology and bidirectional BLAST with S. cerevisiae gene, added by getModelFromHomology

231. 2-aceto-2-hydroxybutanoate synthase (y000016), EC 2.2.1.6
   2-oxobutanoate + H+ + pyruvate => (S)-2-acetyl-2-hydroxybutanoate + CO2  (mitochondrion)
   Genes: YALI0C00253g or (YALI0C09636g and YALI0C00253g)
   Evidence: PMID 8972574
   KEGG R08648
   Note: Reaction included due to orthology and bidirectional BLAST with S. cerevisiae gene, added by getModelFromHomology, manual curated grRules

232. ketol-acid reductoisomerase (2-aceto-2-hydroxybutanoate) (y000669), EC 1.1.1.86
   (S)-2-acetyl-2-hydroxybutanoate + H+ + NADPH => (2R,3R)-2,3-dihydroxy-3-methylpentanoate + NADP(+)  (mitochondrion)
   Genes: YALI0D03135g
   Evidence: PMID 3027658
   Note: Reaction included due to orthology and bidirectional BLAST with S. cerevisiae gene, added by getModelFromHomology

233. dihydroxy-acid dehydratase (2,3-dihydroxy-3-methylpentanoate) (y000353), EC 4.2.1.9
   (2R,3R)-2,3-dihydroxy-3-methylpentanoate => (S)-3-methyl-2-oxopentanoate + H2O  (mitochondrion)
   Genes: YALI0C23408g
   Evidence: PMID 14576278
   KEGG R05070
   Note: Reaction included due to orthology and bidirectional BLAST with S. cerevisiae gene, added by getModelFromHomology

234. lanosterol synthase (y000698), EC 5.4.99.7
   (S)-2,3-epoxysqualene => lanosterol  (cytoplasm)
   Genes: YALI0F04378g
   KEGG R03199
   Note: Reaction included due to bidirectional BLAST with S. cerevisiae gene, added by getModelFromHomology

235. cytochrome P450 lanosterol 14-alpha-demethylase (NADP) (y000317), EC 1.14.13.70, 1.6.2.4
   2 H+ + lanosterol + 3 NADPH + 3 oxygen => 4,4-dimethyl-5alpha-cholesta-8,14,24-trien-3beta-ol + formate + 4 H2O + 3 NADP(+)  (cytoplasm)
   Genes: YALI0B05126g and YALI0D04422g
   Evidence: PMID 10622712
   KEGG R05640
   Note: Reaction included due to bidirectional BLAST with S. cerevisiae gene, added by getModelFromHomology

236. C-14 sterol reductase (y000231), EC 1.3.1.70
   4,4-dimethyl-5alpha-cholesta-8,14,24-trien-3beta-ol + H+ + NADPH => 14-demethyllanosterol + NADP(+)  (cytoplasm)
   Genes: YALI0B23298g
   KEGG R05639
   Note: Reaction included due to orthology and bidirectional BLAST with S. cerevisiae gene, added by getModelFromHomology

237. C-4 sterol methyl oxidase (4,4-dimethylzymosterol) (y000241), EC 1.14.13.72
   14-demethyllanosterol + 3 H+ + 3 NADPH + 3 oxygen => 4beta-methylzymosterol-4alpha-carboxylic acid + 4 H2O + 3 NADP(+)  (cytoplasm)
   Genes: YALI0F11297g
   KEGG R07509
   Note: Reaction included due to bidirectional BLAST with S. cerevisiae gene, added by getModelFromHomology

238. C-3 sterol dehydrogenase (4-methylzymosterol) (y000235), EC 1.1.1.170
   4beta-methylzymosterol-4alpha-carboxylic acid + NAD => 3-dehydro-4-methylzymosterol + CO2 + H+ + NADH  (cytoplasm)
   Genes: YALI0C22165g
   Note: Reaction included due to orthology and bidirectional BLAST with S. cerevisiae gene, added by getModelFromHomology

239. C-3 sterol keto reductase (4-methylzymosterol) (y000236), EC 1.1.1.270
   3-dehydro-4-methylzymosterol + H+ + NADPH => 4alpha-methylzymosterol + NADP(+)  (cytoplasm)
   Genes: YALI0B17644g
   KEGG R07495
   Note: Reaction included due to orthology and bidirectional BLAST with S. cerevisiae gene, added by getModelFromHomology

240. C-4 methyl sterol oxidase (y000238), EC 1.14.13.72
   4alpha-methylzymosterol + H+ + NADPH + oxygen => H2O + NADP(+) + zymosterol intermediate 1a  (cytoplasm)
   Genes: YALI0F11297g
   Note: Reaction included due to bidirectional BLAST with S. cerevisiae gene, added by getModelFromHomology

241. C-4 methyl sterol oxidase (y000239), EC 1.14.13.72
   H+ + NADPH + oxygen + zymosterol intermediate 1a => 2 H2O + NADP(+) + zymosterol intermediate 1b  (cytoplasm)
   Genes: YALI0F11297g
   Note: Reaction included due to bidirectional BLAST with S. cerevisiae gene, added by getModelFromHomology

242. C-4 methyl sterol oxidase (y000240), EC 1.14.13.72
   H+ + NADPH + oxygen + zymosterol intermediate 1b => H2O + NADP(+) + zymosterol intermediate 1c  (cytoplasm)
   Genes: YALI0F11297g
   Evidence: PMID 22194828
   Note: Reaction included due to bidirectional BLAST with S. cerevisiae gene, added by getModelFromHomology

243. malonyl-CoA-ACP transacylase (y000721), EC 2.3.1.39
   ACP1 + malonyl-CoA <=> carboxyacetyl-ACP + CoA  (mitochondrion)
   Genes: (YALI0F30679g and YALI0A19096g and YALI0C19624g and YALI0D14850g) or (YALI0D24629g and YALI0F29975g and YALI0E18590g)
   Evidence: PMID 15387819
   KEGG R01626
   Note: Reaction curated in iYali4.0

244. nucleoside diphosphate kinase (y000796), EC 2.7.4.6
   ATP + dADP => ADP + dATP  (cytoplasm)
   Genes: YALI0F09229g
   KEGG R01137
   Note: Reaction included due to orthology with S. cerevisiae gene, added by getModelFromHomology

245. nucleoside diphosphate kinase (y000797), EC 2.7.4.6
   ATP + dCDP => ADP + dCTP  (cytoplasm)
   Genes: YALI0F09229g
   KEGG R02326
   Note: Reaction included due to orthology with S. cerevisiae gene, added by getModelFromHomology

246. nucleoside diphosphate kinase (y000798), EC 2.7.4.6
   ATP + dGDP => ADP + dGTP  (cytoplasm)
   Genes: YALI0F09229g
   KEGG R01857
   Note: Reaction included due to orthology with S. cerevisiae gene, added by getModelFromHomology

247. nucleoside diphosphate kinase (y000799), EC 2.7.4.6
   ATP + dTDP => ADP + dTTP  (cytoplasm)
   Genes: YALI0F09229g
   KEGG R02093
   Note: Reaction included due to orthology with S. cerevisiae gene, added by getModelFromHomology

248. nucleoside diphosphate kinase (y000800), EC 2.7.4.6
   ATP + GDP => ADP + GTP  (cytoplasm)
   Genes: YALI0F09229g
   KEGG R00330
   Note: Reaction included due to orthology with S. cerevisiae gene, added by getModelFromHomology

249. nucleoside diphosphate kinase (y000801), EC 2.7.4.6
   ATP + IDP => ADP + ITP  (cytoplasm)
   Genes: YALI0F09229g
   KEGG R00722
   Note: Reaction included due to orthology with S. cerevisiae gene, added by getModelFromHomology

250. nucleoside diphosphate kinase (y000802), EC 2.7.4.6
   ATP + dIDP <=> ADP + dITP  (cytoplasm)
   Genes: YALI0F09229g
   KEGG R03530
   Note: Reaction included due to orthology with S. cerevisiae gene, added by getModelFromHomology

251. nucleoside diphosphate kinase (y000803), EC 2.7.4.6
   ATP + dUDP <=> ADP + dUTP  (cytoplasm)
   Genes: YALI0F09229g
   KEGG R02331
   Note: Reaction included due to orthology with S. cerevisiae gene, added by getModelFromHomology

252. nucleoside-diphosphate kinase (ATP:UDP) (y000811), EC 2.7.4.6
   ATP + UDP => ADP + UTP  (cytoplasm)
   Genes: YALI0F09229g
   KEGG R00156
   Note: Reaction included due to orthology with S. cerevisiae gene, added by getModelFromHomology

253. UDP-N-acetylglucosamine diphosphorylase (y001069), EC 2.7.7.23
   H+ + N-acetyl-alpha-D-glucosamine 1-phosphate + UTP <=> diphosphate + UDP-N-acetyl-alpha-D-glucosamine  (cytoplasm)
   Genes: YALI0E03146g
   Evidence: PMID 16408321
   KEGG R00416
   Note: Reaction included due to orthology and bidirectional BLAST with S. cerevisiae gene, added by getModelFromHomology

254. phosphoacetylglucosamine mutase (y000882), EC 5.4.2.3
   N-acetyl-D-glucosamine 6-phosphate <=> N-acetyl-alpha-D-glucosamine 1-phosphate  (cytoplasm)
   Genes: YALI0E29579g
   Evidence: PMID 8174553
   KEGG R08193
   Note: Reaction included due to orthology and bidirectional BLAST with S. cerevisiae gene, added by getModelFromHomology

255. phosphoribosyl amino imidazolesuccinocarbozamide synthetase (y000908), EC 6.3.2.6
   ATP + L-aspartate + phosphoribosyl-carboxy-aminoimidazole => 5'-phosphoribosyl-4-(N-succinocarboxamide)-5-aminoimidazole + ADP + H+ + phosphate  (cytoplasm)
   Genes: YALI0E33033g
   KEGG R04591
   Note: Reaction included due to orthology and bidirectional BLAST with S. cerevisiae gene, added by getModelFromHomology

256. adenylosuccinate lyase (AICAR) (y000151), EC 4.3.2.2
   5'-phosphoribosyl-4-(N-succinocarboxamide)-5-aminoimidazole => AICAR + fumarate  (cytoplasm)
   Genes: YALI0B17402g
   KEGG R04559
   Note: Reaction included due to orthology and bidirectional BLAST with S. cerevisiae gene, added by getModelFromHomology

257. proline oxidase (NAD) (y000940), EC 1.5.5.2
   FAD + L-proline => 1-pyrroline-5-carboxylate + FADH2  (mitochondrion)
   Genes: YALI0B09625g
   Note: Reaction included due to orthology with S. cerevisiae gene, added by getModelFromHomology

258. pyrroline-5-carboxylate reductase (y000957), EC 1.5.1.2
   1-pyrroline-5-carboxylate + 2 H+ + NADPH => L-proline + NADP(+)  (cytoplasm)
   Genes: YALI0B14399g
   Note: Reaction included due to orthology with S. cerevisiae gene, added by getModelFromHomology

259. pyruvate dehydrogenase (y000961), EC 1.2.4.1, 1.8.1.4, 2.3.1.12
   CoA + NAD + pyruvate => acetyl-CoA + CO2 + NADH  (mitochondrion)
   Genes: YALI0E27005g and YALI0F20702g and YALI0D20768g and YALI0B09845g and YALI0D23683g
   Evidence: PMID 8433986
   KEGG R00209
   Note: Reaction included due to orthology and bidirectional BLAST with S. cerevisiae gene, added by getModelFromHomology, manual curated grRules

260. squalene epoxidase (NAD) (y001010), EC 1.14.14.17
   H+ + NADH + oxygen + squalene => (S)-2,3-epoxysqualene + H2O + NAD  (endoplasmic reticulum)
   Genes: YALI0E15730g
   Evidence: PMID 10622712
   Note: Reaction included due to orthology and bidirectional BLAST with S. cerevisiae gene, added by getModelFromHomology

261. squalene epoxidase (NADP) (y001011), EC 1.14.14.17
   H+ + NADPH + oxygen + squalene => (S)-2,3-epoxysqualene + H2O + NADP(+)  (endoplasmic reticulum)
   Genes: YALI0E15730g
   Evidence: PMID 10622712
   KEGG R02874
   Note: Reaction included due to orthology and bidirectional BLAST with S. cerevisiae gene, added by getModelFromHomology

262. sulfate adenylyltransferase (y001025), EC 2.7.7.4
   ATP + H+ + sulphate => 5'-adenylyl sulfate + diphosphate  (cytoplasm)
   Genes: YALI0B08184g
   Evidence: PMID 197388
   KEGG R00529
   Note: Reaction included due to orthology and bidirectional BLAST with S. cerevisiae gene, added by getModelFromHomology

263. tetrahydrofolate aminomethyltransferase (y001030), EC 1.4.4.2, 1.8.1.4, 2.1.2.10
   5,10-methenyl-THF + H2O => 5-formyltetrahydrofolic acid + H+  (mitochondrion)
   Genes: YALI0E00242g and YALI0F02849g and YALI0D20768g and YALI0A09856g
   Note: Reaction included due to orthology and bidirectional BLAST with S. cerevisiae gene, added by getModelFromHomology, manual curated grRules

264. threonine aldolase (y001040), EC 4.1.2.48
   L-threonine => acetaldehyde + L-glycine  (cytoplasm)
   Genes: YALI0A21417g
   Evidence: PMID 9151955
   KEGG R00751
   Note: Reaction included due to orthology and bidirectional BLAST with S. cerevisiae gene, added by getModelFromHomology

265. 3-oxoacyl-ACP reductase (3-hydroxybutanoyl-ACP) (y002145), EC 1.1.1.100
   H+ + NADPH + acetoacetyl-ACP => NADP(+) + 3-hydroxybutanoyl-ACP  (mitochondrion)
   Genes: YALI0C19965g or YALI0D05929g or YALI0F29975g
   Evidence: PMID 9388293
   Note: Reaction included due to orthology with S. cerevisiae gene, added by getModelFromHomology

266. 3-oxoacyl-ACP reductase (3-hydroxyhexanoyl-ACP) (y002146), EC 1.1.1.100
   H+ + NADPH + 3-oxo-hexanoyl-ACP => NADP(+) + 3-hydroxyhexanoyl-ACP  (mitochondrion)
   Genes: YALI0C19965g or YALI0D05929g or YALI0F29975g
   Evidence: PMID 9388293
   Note: Reaction included due to orthology with S. cerevisiae gene, added by getModelFromHomology

267. 3-oxoacyl-ACP reductase (3-hydroxyoctanoyl-ACP) (y002147), EC 1.1.1.100
   H+ + NADPH + 3-oxo-octanoyl-ACP => NADP(+) + 3-hydroxyoctanoyl-ACP  (mitochondrion)
   Genes: YALI0C19965g or YALI0D05929g or YALI0F29975g
   Evidence: PMID 9388293
   Note: Reaction included due to orthology with S. cerevisiae gene, added by getModelFromHomology

268. acetyl-CoA C-acyltransferase (acetyl-CoA) (y002283), EC 2.3.1.16
   CoA + acetoacetyl-CoA => 2 acetyl-CoA  (peroxisome)
   Genes: YALI0E18568g
   Evidence: PMID 12697341
   Note: Reaction included due to orthology and bidirectional BLAST with S. cerevisiae gene, added by getModelFromHomology

269. acetyl-CoA C-acyltransferase (butanoyl-CoA) (y002284), EC 2.3.1.16
   CoA + 3-oxohexanoyl-CoA => acetyl-CoA + butanoyl-CoA  (peroxisome)
   Genes: YALI0E18568g
   Evidence: PMID 12697341
   Note: Reaction included due to orthology and bidirectional BLAST with S. cerevisiae gene, added by getModelFromHomology

270. acetyl-CoA C-acyltransferase (hexanoyl-CoA) (y002285), EC 2.3.1.16
   CoA + 3-oxooctanoyl-CoA => acetyl-CoA + hexanoyl-CoA  (peroxisome)
   Genes: YALI0E18568g
   Evidence: PMID 12697341
   Note: Reaction included due to orthology and bidirectional BLAST with S. cerevisiae gene, added by getModelFromHomology

271. acetyl-CoA C-acyltransferase (stearoyl-CoA) (y002286), EC 2.3.1.16
   CoA + 3-oxoicosanoyl-CoA => acetyl-CoA + stearoyl-CoA  (peroxisome)
   Genes: YALI0E18568g
   Evidence: PMID 12697341
   Note: Reaction included due to orthology and bidirectional BLAST with S. cerevisiae gene, added by getModelFromHomology

272. acetyl-CoA C-acyltransferase (icosanoyl-CoA) (y002287), EC 2.3.1.16
   CoA + 3-oxodocosanoyl-CoA => acetyl-CoA + icosanoyl-CoA  (peroxisome)
   Genes: YALI0E18568g
   Evidence: PMID 12697341
   Note: Reaction included due to orthology and bidirectional BLAST with S. cerevisiae gene, added by getModelFromHomology

273. acetyl-CoA C-acyltransferase (docosanoyl-CoA) (y002288), EC 2.3.1.16
   CoA + 3-oxotetracosanoyl-CoA => acetyl-CoA + docosanoyl-CoA  (peroxisome)
   Genes: YALI0E18568g
   Evidence: PMID 12697341
   Note: Reaction included due to orthology and bidirectional BLAST with S. cerevisiae gene, added by getModelFromHomology

274. acetyl-CoA C-acyltransferase (cis-tetradec-7-enoyl-CoA) (y002289), EC 2.3.1.16
   CoA + 3-oxo-cis-hexadec-9-enoyl-CoA => acetyl-CoA + cis-tetradec-7-enoyl-CoA  (peroxisome)
   Genes: YALI0E18568g
   Evidence: PMID 12697341
   Note: Reaction included due to orthology and bidirectional BLAST with S. cerevisiae gene, added by getModelFromHomology

275. acetyl-CoA C-acyltransferase (cis-dodec-5-enoyl-CoA) (y002290), EC 2.3.1.16
   CoA + 3-oxo-cis-tetradec-7-enoyl-CoA => acetyl-CoA + cis-dodec-5-enoyl-CoA  (peroxisome)
   Genes: YALI0E18568g
   Evidence: PMID 12697341
   Note: Reaction included due to orthology and bidirectional BLAST with S. cerevisiae gene, added by getModelFromHomology

276. acetyl-CoA C-acyltransferase (cis-dec-3-enoyl-CoA) (y002291), EC 2.3.1.16
   CoA + 3-oxo-cis-dodec-5-enoyl-CoA => acetyl-CoA + cis-dec-3-enoyl-CoA  (peroxisome)
   Genes: YALI0E18568g
   Evidence: PMID 12697341
   Note: Reaction included due to orthology and bidirectional BLAST with S. cerevisiae gene, added by getModelFromHomology

277. acetyl-CoA C-acyltransferase (cis-hexadec-7-enoyl-CoA) (y002292), EC 2.3.1.16
   CoA + 3-oxo-cis-octadec-9-enoyl-CoA => acetyl-CoA + cis-hexadec-7-enoyl-CoA  (peroxisome)
   Genes: YALI0E18568g
   Evidence: PMID 12697341
   Note: Reaction included due to orthology and bidirectional BLAST with S. cerevisiae gene, added by getModelFromHomology

278. acetyl-CoA C-acyltransferase (cis-tetradec-5-enoyl-CoA) (y002293), EC 2.3.1.16
   CoA + 3-oxo-cis-hexadec-7-enoyl-CoA => acetyl-CoA + cis-tetradec-5-enoyl-CoA  (peroxisome)
   Genes: YALI0E18568g
   Evidence: PMID 12697341
   Note: Reaction included due to orthology and bidirectional BLAST with S. cerevisiae gene, added by getModelFromHomology

279. acetyl-CoA C-acyltransferase (cis-dodec-3-enoyl-CoA) (y002294), EC 2.3.1.16
   CoA + 3-oxo-cis-tetradec-5-enoyl-CoA => acetyl-CoA + cis-dodec-3-enoyl-CoA  (peroxisome)
   Genes: YALI0E18568g
   Evidence: PMID 12697341
   Note: Reaction included due to orthology and bidirectional BLAST with S. cerevisiae gene, added by getModelFromHomology